Cardiolipin Biosynthesis CL(i-12:0/i-22:0/i-15:0/i-12:0) (SMP0054461, PW055369)

Organism: Homo sapiens
Category: Disease

Description:
Cardiolipin (CL) is an important component of the inner mitochondrial membrane where it constitutes about 20% of the total lipid composition. It is essential for the optimal function of numerous enzymes that are involved in mitochondrial energy metabolism. (Wikipedia) Cardiolipin biosynthesis occurs mainly in the mitochondria, but there also exists an alternative synthesis route for CDP-diacylglycerol that takes place in the endoplasmic reticulum. This second route may supplement this pathway. All membrane-localized enzymes are coloured dark green in the image. First, dihydroxyacetone phosphate (or glycerone phosphate) from glycolysis is used by the cytosolic enzyme glycerol-3-phosphate dehydrogenase [NAD(+)] to synthesize sn-glycerol 3-phosphate. Second, the mitochondrial outer membrane enzyme glycerol-3-phosphate acyltransferase esterifies an acyl-group to the sn-1 position of sn-glycerol 3-phosphate to form 1-acyl-sn-glycerol 3-phosphate (lysophosphatidic acid or LPA). Third, the enzyme 1-acyl-sn-glycerol-3-phosphate acyltransferase converts LPA into phosphatidic acid (PA or 1,2-diacyl-sn-glycerol 3-phosphate) by esterifying an acyl-group to the sn-2 position of the glycerol backbone. PA is then transferred to the inner mitochondrial membrane to continue cardiolipin synthesis. Fourth, magnesium-dependent phosphatidate cytidylyltransferase catalyzes the conversion of PA into CDP-diacylglycerol. Fifth, CDP-diacylglycerol--glycerol-3-phosphate 3-phosphatidyltransferase synthesizes phosphatidylglycerophosphate (PGP). Sixth, phosphatidylglycerophosphatase and protein-tyrosine phosphatase dephosphorylates PGP to form phosphatidylglycerol (PG). Last, cardiolipin synthase catalyzes the synthesis of cardiolipin by transferring a phosphatidyl group from a second CDP-diacylglycerol to PG. It requires a divalent metal cation cofactor. Newly synthesized cardiolipins undergo remodeling, a process carried out by the enzyme tafazzin. A mutated tafazzin gene disrupts this post-synthetic remodeling and causes Barth syndrome (BTHS), an X-linked human disease (PMID: 16973164). BTHS patients seem to lack acyl specificity and consequently, many potential cardiolipin species can exist (PMID: 16226238).

Steps:
1. NADH + Dihydroxyacetone phosphate + Hydrogen Ion => NAD + Glycerol 3-phosphate; catalyst: Glycerol-3-phosphate dehydrogenase [NAD(+)], cytoplasmic (GPD1)
2. Isododecanoyl-CoA + Glycerol 3-phosphate => Coenzyme A + LPA(i-12:0/0:0); catalyst: Glycerol-3-phosphate acyltransferase 1, mitochondrial (GPAM)
3. LPA(i-12:0/0:0) + Isodocosanoyl-CoA => Coenzyme A + PA(i-12:0/i-22:0); catalyst: 1-acyl-sn-glycerol-3-phosphate acyltransferase epsilon (AGPAT5)
4. PA(i-12:0/i-22:0) + Cytidine triphosphate => CDP-DG(i-12:0/i-22:0) + Pyrophosphate; catalyst: Phosphatidate cytidylyltransferase 2 (CDS2); EC 2.7.7.41
5. CDP-DG(i-12:0/i-22:0) + Glycerol 3-phosphate => Cytidine monophosphate + PGP(i-12:0/i-22:0); catalyst: CDP-diacylglycerol--glycerol-3-phosphate 3-phosphatidyltransferase, mitochondrial (PGS1); EC 2.7.8.5
6. Water + PGP(i-12:0/i-22:0) => PG(i-12:0/i-22:0) + Phosphate; catalyst: Phosphatidylglycerophosphatase and protein-tyrosine phosphatase 1 (PTPMT1)
7. PG(i-12:0/i-22:0) + CDP-DG(i-15:0/i-12:0) => Cytidine monophosphate + CL(i-12:0/i-22:0/i-15:0/i-12:0); catalyst: Cardiolipin synthase (CRLS1)

Linked pathways:
Glycolysis via Dihydroxyacetone phosphate

Proteins:
Phosphatidate cytidylyltransferase 2 (CDS2, O95674); Cardiolipin synthase (CRLS1, Q9UJA2); CDP-diacylglycerol--glycerol-3-phosphate 3-phosphatidyltransferase, mitochondrial (PGS1, Q32NB8); Glycerol-3-phosphate acyltransferase 1, mitochondrial (GPAM, Q9HCL2); Glycerol-3-phosphate dehydrogenase [NAD(+)], cytoplasmic (GPD1, P21695); Phosphatidylglycerophosphatase and protein-tyrosine phosphatase 1 (PTPMT1, Q8WUK0); 1-acyl-sn-glycerol-3-phosphate acyltransferase epsilon (AGPAT5, Q9NUQ2)

Metabolites:
CDP-DG(i-12:0/i-22:0); CDP-DG(i-15:0/i-12:0); CL(i-12:0/i-22:0/i-15:0/i-12:0); Coenzyme A; Cytidine monophosphate; Cytidine triphosphate; Dihydroxyacetone phosphate; Glycerol 3-phosphate; Hydrogen Ion; Isodocosanoyl-CoA; Isododecanoyl-CoA; LPA(i-12:0/0:0); NAD; NADH; PA(i-12:0/i-22:0); PG(i-12:0/i-22:0); PGP(i-12:0/i-22:0); Phosphate; Pyrophosphate; Water

References:
PMID 16678169, PMID 21173190, PMID 22409430, PMID 18238778, PMID 16460752, PMID 24549054, PMID 7772607, PMID 14702039, PMID 17974005